One subsystem of 1398.0 (lanl/friendlyNets), a genome-scale metabolic model of Heyndrickxia coagulans: 14 reactions and 10 genes.
The model file names no subsystems; reactions are grouped by the subsystem or pathway that their identifiers have in BiGG, VMH, KEGG or MetaCyc, so a group may be only a fragment of its pathway.

1. chorismate:L-glutamine aminotransferase, EC 2.6.1.85
   L-Glutamine + Chorismate <=> ADC + L-Glutamate  (cytosol)
   Genes: QJE32538.1

2. 7,8-dihydropteroate:L-glutamate ligase (ADP-forming), EC 6.3.2.12, 6.3.2.17
   ATP + L-Glutamate + Dihydropteroate => ADP + Phosphate + H+ + Dihydrofolate  (cytosol)
   Genes: QJE32941.1 and QJE32941.1

3. Tetrahydrofolate:L-glutamate gamma-ligase (ADP-forming), EC 6.3.2.17
   ATP + L-Glutamate + Tetrahydrofolate => THF-L-glutamate + ADP + Phosphate + H+  (cytosol)
   Genes: QJE32941.1

4. 4-amino-4-deoxychorismate pyruvate-lyase, EC 4.1.3.38
   ADC => Pyruvate + H+ + ABEE  (cytosol)

5. 2-amino-4-hydroxy-6-hydroxymethyl-7,8-dihydropteridine-diphosphate:4-aminobenzoate 2-amino-4-hydroxydihydropteridine-6-methenyltransferase, EC 2.5.1.15
   ABEE + 2-Amino-4-hydroxy-6-hydroxymethyl-7-8-dihydropteridinediphosphate => PPi + H+ + Dihydropteroate  (cytosol)
   Genes: QJE31964.1 or QJE31962.1

6. 2-amino-4-hydroxy-6-hydroxymethyl-7,8-dihydropteridine:4-aminobenzoate 2-amino-4-hydroxydihydropteridine-6-methenyltransferase, EC 2.5.1.15
   ABEE + 6-hydroxymethyl dihydropterin <=> H2O + Dihydropteroate  (cytosol)
   Genes: QJE31964.1 or QJE31962.1

7. GTP 8,9-hydrolase, EC 3.5.4.16
   H2O + GTP => Formamidopyrimidine nucleoside triphosphate  (cytosol)
   Genes: QJE33458.1

8. formamidopyrimidine nucleoside triphosphate amidohydrolase, EC 3.5.4.16
   Formamidopyrimidine nucleoside triphosphate + H2O <=> 2,5-Diaminopyrimidine nucleoside triphosphate + Formate + H+  (cytosol)
   Genes: QJE33458.1

9. 2,5-Diaminopyrimidine nucleoside triphosphate mutase, EC 3.5.4.16
   2,5-Diaminopyrimidine nucleoside triphosphate <=> 2,5-Diamino-6-(5'-triphosphoryl-3',4'-trihydroxy-2'-oxopentyl)- amino-4-oxopyrimidine  (cytosol)
   Genes: QJE32292.1 or QJE33458.1

10. 2-Amino-4-hydroxy-6-(erythro-1,2,3-trihydroxypropyl) dihydropteridine triphosphate hydrolase, EC 3.5.4.16
   2,5-Diamino-6-(5'-triphosphoryl-3',4'-trihydroxy-2'-oxopentyl)- amino-4-oxopyrimidine => 7,8-Dihydroneopterin 3'-triphosphate + H2O  (cytosol)
   Genes: QJE33085.1 or QJE33458.1

11. 2-Amino-4-hydroxy-6-(erythro-1,2,3-trihydroxypropyl) dihydropteridine triphosphate phosphohydrolase (alkaline optimum), EC 3.1.3.1
   3 H2O + 7,8-Dihydroneopterin 3'-triphosphate => 3 Phosphate + 3 H+ + Dihydroneopterin  (cytosol)
   Genes: QJE32095.1

12. 2-amino-4-hydroxy-6-(D-erythro-1,2,3-trihydroxypropyl)-7,8-dihydropteridine glycolaldehyde-lyase, EC 4.1.2.25
   Dihydroneopterin <=> Glycolaldehyde + 6-hydroxymethyl dihydropterin  (cytosol)
   Genes: QJE31963.1

13. ATP:2-amino-4-hydroxy-6-hydroxymethyl-7,8-dihydropteridine 6'-pyrophosphotransferase, EC 2.7.6.3
   ATP + 6-hydroxymethyl dihydropterin => AMP + H+ + 2-Amino-4-hydroxy-6-hydroxymethyl-7-8-dihydropteridinediphosphate  (cytosol)
   Genes: QJE31962.1

14. 7-aminomethyl-7-carbaguanine:NADP+ oxidoreductase, EC 1.7.1.13
   Base Q + 2 NADP <=> 7-Cyano-7-deazaguanine + 2 NADPH + 3 H+  (cytosol)
   Genes: QJE32058.1

Genes: QJE31964.1, QJE31962.1, QJE31963.1, QJE33085.1, QJE33458.1, QJE32292.1, QJE32095.1, QJE32538.1, QJE32941.1, QJE32058.1

Subsystem: Folate biosynthesis